One subsystem of 1284663.3 (emmamglass/PATHGENN), a genome-scale metabolic model of Lactiplantibacillus plantarum ZJ316: 3 reactions and 2 genes.
The model file names no subsystems; reactions are grouped by the subsystem or pathway that their identifiers have in BiGG, VMH, KEGG or MetaCyc, so a group may be only a fragment of its pathway.
Identifiers like lpt:zj316_0277 are KEGG genes, often of other species, which seem to stand in for this genome's matching genes.

reaction | equation | compartment | EC | gene rule | PMID
Acetoacetate Carboxy-Lyase (Acetone-Forming) | Acetoacetate + H+ => Acetone + CO2 | cytosol | 4.1.1.4 | lpt:zj316_0277 | -
Succinyl-Coa:Acetoacetate Coa-Transferase | Acetoacetate + Succinyl-CoA => Succinate + Acetoacetyl-CoA | cytosol | 2.8.3.5 | - | -
Hydroxymethylglutaryl Coa Synthase, Mitochondrial | Acetoacetyl-CoA + H2O + Acetyl-CoA => HMG-CoA + CoA + H+ | cytosol | 2.3.3.10, 4.1.3.5 | lpt:zj316_2024 | -

Genes: lpt:zj316_0277, lpt:zj316_2024

Subsystem: Synthesis and degradation of ketone bodies